Valine, leucine and isoleucine degradation in Clostridioides difficile CD196
Subsystem of Clostridium_difficile_CD196_SEED_model (yw595/SEED), a genome-scale metabolic model of Clostridioides difficile CD196. It holds 6 reactions and 2 genes.
The model file names no subsystems; reactions are grouped by the subsystem or pathway that their identifiers have in BiGG, VMH, KEGG or MetaCyc, so a group may be only a fragment of its pathway.

1. Propanoyl-CoA:acetyl-CoA C-acyltransferase (rxn00676), EC 2.3.1.16
   Acetyl-CoA + Propionyl-CoA <=> CoA + 2-Methylacetoacetyl-CoA  (cytosol)
   Genes: peg.2883

2. (2S,3S)-3-hydroxy-2-methylbutanoyl-CoA:NAD+ oxidoreductase (rxn02933), EC 1.1.1.35
   NAD + 2-methyl-3-hydroxy-butyryl-CoA <=> NADH + H+ + 2-Methylacetoacetyl-CoA  (cytosol)
   Genes: AUTOCOMPLETION

3. L-leucine:NAD+ oxidoreductase(deaminating) (rxn00804), EC 1.4.1.9
   H2O + NAD + L-Leucine <=> NADH + NH3 + H+ + 4MOP  (cytosol)
   Genes: AUTOCOMPLETION

4. (S)-Methylmalonate semialdehyde:NAD+ oxidoreductase (rxn02729), EC 1.2.1.3
   H2O + NAD + 3-Oxo-2-methylpropanoate <=> NADH + 2 H+ + Methylmalonate  (cytosol)
   Genes: AUTOCOMPLETION

5. (R)-2-Methyl-3-oxopropanoyl-CoA CoA-carbonylmutase (rxn00602), EC 5.4.99.2
   L-methylmalonyl-CoA <=> Succinyl-CoA  (cytosol)
   Genes: AUTOCOMPLETION

6. (2S,3S)-3-Hydroxy-2-methylbutanoyl-CoA hydro-liase (rxn02934), EC 4.2.1.17
   2-methyl-3-hydroxy-butyryl-CoA <=> H2O + Tiglyl-CoA  (cytosol)
   Genes: AUTOCOMPLETION

Genes: peg.2883, AUTOCOMPLETION